# Valine, leucine and isoleucine biosynthesis - Coxiella burnetii CbuG_Q212
KEGG pathway cbg00290
Organism: Coxiella burnetii CbuG_Q212 (Prokaryotes > Bacteria > other Gammaproteobacteria > Coxiella)
The steps and any description are KEGG's general ones. This genome's genes are matched to them by orthology.
Class: Metabolism > Amino acid metabolism

[Reactions]
3-Methyl-2-oxobutanoic acid => L-Valine. L-Valine + 2-Oxoglutarate <=> 3-Methyl-2-oxobutanoic acid + L-Glutamate (R01214, EC 2.6.1.42). Catalysed by branched-chain amino acid aminotransferase: CbuG_1593.
(S)-3-Methyl-2-oxopentanoic acid => L-Isoleucine. L-Isoleucine + 2-Oxoglutarate <=> (S)-3-Methyl-2-oxopentanoic acid + L-Glutamate (R02199, EC 2.6.1.42). Catalysed by branched-chain amino acid aminotransferase: CbuG_1593.
3-Methyl-2-oxobutanoic acid => L-Valine. L-Valine + H2O + NAD+ <=> 3-Methyl-2-oxobutanoic acid + Ammonia + NADH + H+ (R01434, EC 1.4.1.9). Catalysed by leucine dehydrogenase: CbuG_1363.
(S)-3-Methyl-2-oxopentanoic acid => L-Isoleucine. L-Isoleucine + NAD+ + H2O <=> (S)-3-Methyl-2-oxopentanoic acid + Ammonia + NADH + H+ (R02196, EC 1.4.1.9). Catalysed by leucine dehydrogenase: CbuG_1363.
L-Leucine <=> 4-Methyl-2-oxopentanoate. L-Leucine + H2O + NAD+ <=> 4-Methyl-2-oxopentanoate + Ammonia + NADH + H+ (R01088, EC 1.4.1.9). Catalysed by leucine dehydrogenase: CbuG_1363.
L-Leucine <=> 4-Methyl-2-oxopentanoate. L-Leucine + 2-Oxoglutarate <=> 4-Methyl-2-oxopentanoate + L-Glutamate (R01090, EC 2.6.1.42). Catalysed by branched-chain amino acid aminotransferase: CbuG_1593.
